One subsystem of MJR8396C (wtscott31/megasphaera-mjr8396c-gem), a genome-scale metabolic model of an organism or community that the file does not name: 4 reactions and 3 genes.

- ATP + L-Aspartate <=> ADP + 4-Phospho-L-aspartate in the cytosol. ATP:L-aspartate 4-phosphotransferase (EC 2.7.2.4), encoded by KQ958153_1_91. KEGG R00480; MetaNetX MNXR96085.
- Phosphate + NADP + L-Aspartate4-semialdehyde <=> H+ + NADPH + 4-Phospho-L-aspartate in the cytosol. L-Aspartate-4-semialdehyde:NADP+ oxidoreductase (phosphorylating) (EC 1.2.1.11), encoded by KQ958188_1_25. KEGG R02291; MetaNetX MNXR96039.
- H+ + NADH + L-Aspartate4-semialdehyde => NAD + L-Homoserine in the cytosol. L-Homoserine:NAD+ oxidoreductase (EC 1.1.1.3), encoded by KQ958179_1_56. KEGG R01773; MetaNetX MNXR100735.
- H+ + NADPH + L-Aspartate4-semialdehyde => NADP + L-Homoserine in the cytosol. L-Homoserine:NADP+ oxidoreductase (EC 1.1.1.3), encoded by KQ958179_1_56. KEGG R01775; MetaNetX MNXR100734.

Genes: KQ958153_1_91, KQ958179_1_56, KQ958188_1_25

Subsystem: L-homoserine biosynthesis